ecHuman-basic (HanhanXioyoge/ECOMAP): Reactions with no subsystem (part 30 of 42)
Organism: Homo sapiens
8150 reactions and 2328 genes.

5585. MAR02983, EC 6.2.1.3
   ATP + CoA + omega-3-arachidonic acid => (8Z,11Z,14Z,17Z)-eicosatetraenoyl-CoA + AMP + PPi  (endoplasmic reticulum)
   Genes: ACSL4 or ACSBG1 or ACSL3 or ACSBG2 or SLC27A2 or ACSL1 or ACSL6 or ACSL5

5586. Long-Chain-Fatty-Acid---Coa Ligase (MAR02313), EC 6.2.1.3
   ATP + CoA + 8 H+ + stearidonic acid => AMP + PPi + stearoyl-CoA  (endoplasmic reticulum)
   Genes: ACSL4 or ACSL3 or ACSBG2 or SLC27A2 or ACSL1 or ACSL6 or ACSL5

5587. MAR02982, EC 6.2.1.3
   ATP + CoA + stearidonic acid => (6Z,9Z,12Z,15Z)-octadecatetraenoyl-CoA + AMP + PPi  (endoplasmic reticulum)
   Genes: ACSL4 or ACSBG1 or ACSL3 or ACSBG2 or SLC27A2 or ACSL1 or ACSL6 or ACSL5

5588. Long-Chain-Fatty-Acid---Coa Ligase (MAR02314), EC 6.2.1.3
   ATP + CoA + linolenate => AMP + gamma-linolenoyl-CoA + PPi  (endoplasmic reticulum)
   Genes: ACSL4 or ACSL3 or ACSBG2 or SLC27A2 or ACSL1 or ACSL6 or ACSL5

5589. MAR02981, EC 6.2.1.3
   ATP + CoA + linolenate => AMP + linolenoyl-CoA + PPi  (endoplasmic reticulum)
   Genes: ACSL4 or ACSBG1 or ACSL3 or ACSBG2 or SLC27A2 or ACSL1 or ACSL6 or ACSL5

5590. MAR02980, EC 6.2.1.3
   ATP + CoA + ximenic acid => AMP + hexacosenoyl-CoA + PPi  (endoplasmic reticulum)
   Genes: ACSL4 or ACSBG1 or ACSL3 or ACSBG2 or SLC27A2 or ACSL1 or ACSL6 or ACSL5

5591. MAR02977, EC 6.2.1.3
   ATP + CoA + lignocerate => AMP + PPi + tetracosanoyl-CoA  (endoplasmic reticulum)
   Genes: ACSL4 or ACSBG1 or ACSL3 or ACSBG2 or SLC27A2 or ACSL1 or ACSL6 or ACSL5

5592. MAR02976, EC 6.2.1.3
   ATP + CoA + tricosanoic acid => AMP + PPi + tricosanoyl-CoA  (endoplasmic reticulum)
   Genes: ACSL4 or ACSBG1 or ACSL3 or ACSBG2 or SLC27A2 or ACSL1 or ACSL6 or ACSL5

5593. MAR02974, EC 6.2.1.3
   ATP + cis-erucic acid + CoA => (13Z)-docosenoyl-CoA + AMP + PPi  (endoplasmic reticulum)
   Genes: ACSL4 or ACSBG1 or ACSL3 or ACSBG2 or SLC27A2 or ACSL1 or ACSL6 or ACSL5

5594. (reversible) (MAR03612_REV)
   (13Z)-docosenoyl-CoA + NADP+ => H+ + NADPH + trans,cis-2,13-docosadienoyl-CoA  (endoplasmic reticulum)
   Genes: ELOVL1

5595. MAR02975, EC 6.2.1.3
   ATP + cis-cetoleic acid + CoA => (11Z)-docosenoyl-CoA + AMP + PPi  (endoplasmic reticulum)
   Genes: ACSL4 or ACSBG1 or ACSL3 or ACSBG2 or SLC27A2 or ACSL1 or ACSL6 or ACSL5

5596. Fatty Acid Omega Oxidation by Hydroxylases (C22->C22Dc), Endoplasmatic Reticulum (MAR05425)
   behenic acid + 2 H+ + 3 NADPH + 3 O2 => 4 H2O + 3 NADP+ + Docosanedioicacid  (endoplasmic reticulum)
   Genes: CYP4F2 and CYP4F3

5597. Fatty Acid Omega Oxidation (C22->W-Ohc22), Endoplasmatic Reticulum (MAR05427)
   behenic acid + NADPH + O2 => H2O + NADP+ + W-Hydroxydocosanoicacid  (endoplasmic reticulum)
   Genes: CYP4F2 and CYP4F3

5598. MAR02972, EC 6.2.1.3
   ATP + CoA + heneicosanoic acid => AMP + heneicosanoyl-CoA + PPi  (endoplasmic reticulum)
   Genes: ACSL4 or ACSBG1 or ACSL3 or ACSBG2 or SLC27A2 or ACSL1 or ACSL6 or ACSL5

5599. MAR02971, EC 6.2.1.3
   ATP + CoA + mead acid => (5Z,8Z,11Z)-eicosatrienoyl-CoA + AMP + PPi  (endoplasmic reticulum)
   Genes: ACSL4 or ACSBG1 or ACSL3 or ACSBG2 or SLC27A2 or ACSL1 or ACSL6 or ACSL5

5600. MAR20021
   mead acid + O2 + FMNH2 => FMN + H2O + 19-hydroxy-(5Z,8Z,11Z)-eicosatrienoate  (endoplasmic reticulum)
   Genes: CYP2E1

5601. MAR02967, EC 6.2.1.3
   ATP + cis-gondoic acid + CoA => (11Z)-eicosenoyl-CoA + AMP + PPi  (endoplasmic reticulum)
   Genes: ACSL4 or ACSBG1 or ACSL3 or ACSBG2 or SLC27A2 or ACSL1 or ACSL6 or ACSL5

5602. (reversible) (MAR03609_REV)
   (11Z)-eicosenoyl-CoA + NADP+ => H+ + NADPH + trans,cis-2,11-eicosadienoyl-CoA  (endoplasmic reticulum)
   Genes: ELOVL1

5603. (reversible) (MAR03608_REV)
   H2O + trans,cis-2,11-eicosadienoyl-CoA => 3(S)-hydroxy-11-cis-eicosenoyl-CoA  (endoplasmic reticulum)
   Genes: ELOVL1

5604. (reversible) (MAR03607_REV)
   3(S)-hydroxy-11-cis-eicosenoyl-CoA + NADP+ => 3-oxo-11-cis-eicosenoyl-CoA + H+ + NADPH  (endoplasmic reticulum)
   Genes: ELOVL1

5605. MAR03607
   3-oxo-11-cis-eicosenoyl-CoA + H+ + NADPH => 3(S)-hydroxy-11-cis-eicosenoyl-CoA + NADP+  (endoplasmic reticulum)
   Genes: ELOVL1

5606. MAR03608
   3(S)-hydroxy-11-cis-eicosenoyl-CoA => H2O + trans,cis-2,11-eicosadienoyl-CoA  (endoplasmic reticulum)
   Genes: ELOVL1

5607. MAR03609
   H+ + NADPH + trans,cis-2,11-eicosadienoyl-CoA => (11Z)-eicosenoyl-CoA + NADP+  (endoplasmic reticulum)
   Genes: ELOVL1

5608. MAR02978, EC 6.2.1.3
   ATP + CoA + nervonic acid => (15Z)-tetracosenoyl-CoA + AMP + PPi  (endoplasmic reticulum)
   Genes: ACSL4 or ACSBG1 or ACSL3 or ACSBG2 or SLC27A2 or ACSL1 or ACSL6 or ACSL5

5609. MAR03604
   H+ + malonyl-CoA + oleoyl-CoA => 3-oxo-11-cis-eicosenoyl-CoA + CO2 + CoA  (endoplasmic reticulum)
   Genes: ELOVL5 or ELOVL1 or ELOVL6 or ELOVL2

5610. (reversible) (MAR03749_REV)
   NADP+ + oleoyl-CoA => H+ + NADPH + Trans,Cis-2,9-Octadecadienoyl Coenzyme A  (endoplasmic reticulum)
   Genes: ELOVL1

5611. (reversible) (MAR03624_REV), EC 4.2.1.17
   H2O + Trans,Cis-2,9-Octadecadienoyl Coenzyme A => 3(S)-Hydroxy-Cis-9-Octadecenoyl Coenzyme A  (endoplasmic reticulum)
   Genes: ELOVL1

5612. (reversible) (MAR03621_REV), EC 4.2.1.17
   NADP+ + 3(S)-Hydroxy-Cis-9-Octadecenoyl Coenzyme A => H+ + NADPH + 3-Oxo-Cis-9-Octadecenoyl Coenzyme A  (endoplasmic reticulum)
   Genes: ELOVL1

5613. MAR03621, EC 4.2.1.17
   H+ + NADPH + 3-Oxo-Cis-9-Octadecenoyl Coenzyme A => NADP+ + 3(S)-Hydroxy-Cis-9-Octadecenoyl Coenzyme A  (endoplasmic reticulum)
   Genes: ELOVL1

5614. MAR03624, EC 4.2.1.17
   3(S)-Hydroxy-Cis-9-Octadecenoyl Coenzyme A => H2O + Trans,Cis-2,9-Octadecadienoyl Coenzyme A  (endoplasmic reticulum)
   Genes: ELOVL1

5615. MAR03749
   H+ + NADPH + Trans,Cis-2,9-Octadecadienoyl Coenzyme A => NADP+ + oleoyl-CoA  (endoplasmic reticulum)
   Genes: ELOVL1

5616. MAR02966, EC 6.2.1.3
   ATP + CoA + eicosanoate => AMP + eicosanoyl-CoA + PPi  (endoplasmic reticulum)
   Genes: ACSL4 or ACSBG1 or ACSL3 or ACSBG2 or SLC27A2 or ACSL1 or ACSL6 or ACSL5

5617. MAR02965, EC 6.2.1.3
   ATP + CoA + nonadecylic acid => AMP + nonadecanoyl-CoA + PPi  (endoplasmic reticulum)
   Genes: ACSL4 or ACSBG1 or ACSL3 or ACSBG2 or SLC27A2 or ACSL1 or ACSL6 or ACSL5

5618. MAR02961, EC 6.2.1.3
   ATP + CoA + elaidate => (9E)-octadecenoyl-CoA + AMP + PPi  (endoplasmic reticulum)
   Genes: ACSL4 or ACSBG1 or ACSL3 or ACSBG2 or SLC27A2 or ACSL1 or ACSL6 or ACSL5

5619. MAR02959, EC 6.2.1.3
   ATP + CoA + oleate => AMP + oleoyl-CoA + PPi  (endoplasmic reticulum)
   Genes: ACSL4 or ACSBG1 or ACSL3 or ACSBG2 or SLC27A2 or ACSL1 or ACSL6 or ACSL5

5620. MAR02963, EC 6.2.1.3
   ATP + cis-vaccenic acid + CoA => AMP + cis-vaccenoyl-CoA + PPi  (endoplasmic reticulum)
   Genes: ACSL4 or ACSBG1 or ACSL3 or ACSBG2 or SLC27A2 or ACSL1 or ACSL6 or ACSL5

5621. MAR02957, EC 6.2.1.3
   ATP + CoA + stearate => AMP + PPi + stearoyl-CoA  (endoplasmic reticulum)
   Genes: ACSL4 or ACSBG1 or ACOT2 or ACSL3 or ACSBG2 or SLC27A2 or ACSL1 or ACSL6 or ACOT4 or ACSL5

5622. Steryl-ester acylhydrolase (MAR03695), EC 3.1.1.13
   cholesterol-ester-10-hepta + H2O => (10Z)-heptadecenoic acid + cholesterol + H+  (endoplasmic reticulum)
   Genes: LIPA or CEL

5623. MAR02954, EC 6.2.1.3
   ATP + CoA + margaric acid => AMP + heptadecanoyl-CoA + PPi  (endoplasmic reticulum)
   Genes: ACSL4 or ACSBG1 or ACSL3 or ACSBG2 or SLC27A2 or ACSL1 or ACSL6 or ACSL5

5624. MAR03619, EC 2.3.1.16
   H+ + malonyl-CoA + palmitoleoyl-CoA => CO2 + CoA + 3-Oxo-Cis-9-Octadecenoyl Coenzyme A  (endoplasmic reticulum)
   Genes: ELOVL5 or ELOVL1 or ELOVL6 or ELOVL2

5625. MAR02519, EC 2.3.1.199
   H+ + malonyl-CoA + palmitoyl-CoA => 3-oxooctadecanoyl-CoA + CO2 + CoA  (endoplasmic reticulum)
   Genes: ELOVL5 or ELOVL1 or ELOVL6 or ELOVL2

5626. MAR02521, EC 2.7.4.9
   3-oxooctadecanoyl-CoA + H+ + NADPH => 3-hydroxyoctadecanoyl-CoA + NADP+  (endoplasmic reticulum)
   Genes: ELOVL1

5627. (reversible) (MAR02521_REV), EC 2.7.4.9
   3-hydroxyoctadecanoyl-CoA + NADP+ => 3-oxooctadecanoyl-CoA + H+ + NADPH  (endoplasmic reticulum)
   Genes: ELOVL1

5628. MAR07187, EC 2.3.-.-
   6-(alpha-D-glucosaminyl)-1-phosphatidyl-1D-myo-inositol + palmitoyl-CoA => CoA + glucosaminyl-acylphosphatidylinositol  (endoplasmic reticulum)
   Genes: PIGW

5629. MAR08383, EC 2.4.1.-
   dolichyl-phosphate-D-mannose + glucosaminyl-acylphosphatidylinositol => dolichyl-phosphate + H+ + mgacpail heparan sulfate  (endoplasmic reticulum)
   Genes: PIGM and PIGX

5630. MAR07261, EC 2.4.1.256
   dolichyl-phosphate + H2O => dolichol + Pi  (endoplasmic reticulum)
   Genes: ALG10

5631. UDPglucose:dolichyl-phosphate beta-D-glucosyltransferase (MAR07278), EC 2.4.1.117
   dolichyl-phosphate + UDP-glucose => dolichyl-D-glucosyl-phosphate + UDP  (endoplasmic reticulum)
   Genes: ALG5

5632. dolichyl beta-D-glucosyl phosphate:D-Man-alpha-(1->2)-D-Man-alpha-(1->2)-D-Man-alpha-(1->3)-[D-Man-alpha-(1->2)-D-Man-alpha-(1->3)-[D-Man-alpha-(1->2)-D-Man-alpha-(1->6)]-D-Man-alpha-(1->6)]-D-Man-beta-(1->4)-D-GlcNAc-beta-(1->4)-D-GlcNAc-diphosphodolichol alpha-1,3-glucosyltransferase (MAR07279), EC 2.4.1.267
   dolichyl-D-glucosyl-phosphate + G00007 => dolichyl-phosphate + G10598 + H+  (endoplasmic reticulum)
   Genes: ALG6

5633. dolichyl beta-D-glucosyl phosphate:D-Glc-alpha-(1->3)-D-Man-alpha-(1->2)-D-Man-alpha-(1->2)-D-Man-alpha-(1->3)-[D-Man-alpha-(1->2)-D-Man-alpha-(1->3)-[D-Man-alpha-(1->2)-D-Man-alpha-(1->6)]-D-Man-alpha-(1->6)]-D-Man-beta-(1->4)-D-GlcNAc-beta-(1->4)-D-GlcNAc-diphosphodolichol alpha-1,3-glucosyltransferase (MAR07280), EC 2.4.1.265
   dolichyl-D-glucosyl-phosphate + G10598 => dolichyl-phosphate + G10599 + H+  (endoplasmic reticulum)
   Genes: ALG8

5634. dolichyl beta-D-glucosyl phosphate:D-Glc-alpha-(1->3)-D-Glc-alpha-(1->3)-D-Man-alpha-(1->2)-D-Man-alpha-(1->2)-D-Man-alpha-(1->3)-[D-Man-alpha-(1->2)-D-Man-alpha-(1->3)-[D-Man-alpha-(1->2)-D-Man-alpha-(1->6)]-D-Man-alpha-(1->6)]-D-Man-beta-(1->4)-D-GlcNAc-beta-(1->4)-D-GlcNAc-diphosphodolichol alpha-1,2-glucosyltransferase (MAR07281), EC 2.4.1.256
   dolichyl-D-glucosyl-phosphate + G10599 => (Glc)3 (GlcNAc)2 (Man)9 (PP-Dol)1 + dolichyl-phosphate + H+  (endoplasmic reticulum)
   Genes: ALG10 or ALG10B or ALG8

5635. MAR07285, EC 2.4.99.18
   (Glc)3 (GlcNAc)2 (Man)9 (PP-Dol)1 + [protein]-L-asparagine => (alpha-D-Glucosyl)3-(alpha-D-mannosyl)8-beta-D-mannosyl-diacetylchitobiosyl-L-asparagine (protein) + dolichyl-diphosphate + H+  (endoplasmic reticulum)
   Genes: (RPN2 and DAD1 and STT3A and RPN1 and DDOST) or (TUSC3 and RPN2 and DAD1 and STT3B and RPN1 and DDOST)

5636. MAR07286, EC 3.2.1.106
   (alpha-D-Glucosyl)3-(alpha-D-mannosyl)8-beta-D-mannosyl-diacetylchitobiosyl-L-asparagine (protein) + H2O => (alpha-D-Glucosyl)2-(alpha-D-mannosyl)8-beta-D-mannosyl-diacetylchitobiosyl-L-asparagine (protein) + glucose  (endoplasmic reticulum)
   Genes: MOGS

5637. MAR07287, EC 3.2.1.84
   (alpha-D-Glucosyl)2-(alpha-D-mannosyl)8-beta-D-mannosyl-diacetylchitobiosyl-L-asparagine (protein) + H2O => (alpha-D-Glucosyl)-(alpha-D-mannosyl)8-beta-D-mannosyl-diacetylchitobiosyl-L-asparagine (protein) + glucose  (endoplasmic reticulum)
   Genes: GANAB

5638. MAR07288
   (alpha-D-Glucosyl)-(alpha-D-mannosyl)8-beta-D-mannosyl-diacetylchitobiosyl-L-asparagine (protein) + H2O => glucosyl-(alpha-D-mannosyl)7-beta-D-mannosyl-diacetylchitobiosyl-L-asparagine, isoform C (protein) + mannose  (endoplasmic reticulum)

5639. MAR07291, EC 3.2.1.113
   glucosyl-(alpha-D-mannosyl)7-beta-D-mannosyl-diacetylchitobiosyl-L-asparagine, isoform C (protein) + H2O => glucosyl-(alpha-D-mannosyl)6-beta-D-mannosyl-diacetylchitobiosyl-L-asparagine (protein) + mannose  (endoplasmic reticulum)
   Genes: MAN1A1 or MAN1C1 or MAN1B1 or MAN1A2

5640. MAR07289, EC 3.2.1.113
   (alpha-D-Glucosyl)-(alpha-D-mannosyl)8-beta-D-mannosyl-diacetylchitobiosyl-L-asparagine (protein) + H2O => glucosyl-(alpha-D-mannosyl)7-beta-D-mannosyl-diacetylchitobiosyl-L-asparagine, isoform B (protein) + mannose  (endoplasmic reticulum)
   Genes: MAN1A1 or MAN1C1 or MAN1B1 or MAN1A2

5641. MAR07292
   glucosyl-(alpha-D-mannosyl)7-beta-D-mannosyl-diacetylchitobiosyl-L-asparagine, isoform B (protein) + H2O => glucosyl-(alpha-D-mannosyl)6-beta-D-mannosyl-diacetylchitobiosyl-L-asparagine (protein) + mannose  (endoplasmic reticulum)

5642. MAR07290
   (alpha-D-Glucosyl)-(alpha-D-mannosyl)8-beta-D-mannosyl-diacetylchitobiosyl-L-asparagine (protein) + H2O => (alpha-D-mannosyl)8-beta-D-mannosyl-diacetylchitobiosyl-L-asparagine (protein) + glucose  (endoplasmic reticulum)

5643. MAR07293, EC 3.2.1.113
   (alpha-D-mannosyl)8-beta-D-mannosyl-diacetylchitobiosyl-L-asparagine (protein) + H2O => (alpha-D-mannosyl)7-beta-D-mannosyl-diacetylchitobiosyl-L-asparagine, isoform B (protein) + mannose  (endoplasmic reticulum)
   Genes: MAN1A1 or MAN1C1 or MAN1B1 or MAN1A2

5644. MAR08652, EC 3.1.3.9
   carbamoyl-phosphate + glucose => CO2 + glucose-6-phosphate + NH3  (endoplasmic reticulum)
   Genes: G6PC1 or G6PC3 or G6PC2

5645. D-glucose-6-phosphate:NADP+ 1-oxidoreductase (MAR04304), EC 1.1.1.49
   glucose-6-phosphate + NADP+ => glucono-1,5-lactone-6-phosphate + H+ + NADPH  (endoplasmic reticulum)
   Genes: G6PD

5646. 6-Phospho-D-glucono-1,5-lactone lactonohydrolase (MAR04623), EC 3.1.1.31
   glucono-1,5-lactone-6-phosphate + H2O => 6-phospho-D-gluconate + H+  (endoplasmic reticulum)
   Genes: H6PD

5647. 6-phospho-D-gluconate:NADP+ 2-oxidoreductase (decarboxylating) (MAR04473), EC 1.1.1.44
   6-phospho-D-gluconate + NADP+ => CO2 + NADPH + ribulose-5-phosphate  (endoplasmic reticulum)
   Genes: PGD

5648. D-ribose-5-phosphate aldose-ketose-isomerase (reversible) (MAR04351_REV), EC 5.3.1.6
   ribulose-5-phosphate => ribose-5-phosphate  (endoplasmic reticulum)
   Genes: RPIA

5649. D-ribose-5-phosphate aldose-ketose-isomerase (MAR04351), EC 5.3.1.6
   ribose-5-phosphate => ribulose-5-phosphate  (endoplasmic reticulum)
   Genes: RPIA

5650. D-glucose-6-phosphate:NAD+ 1-oxidoreductase (MAR08653), EC 3.1.1.31
   glucono-1,5-lactone-6-phosphate + H+ + NADH => glucose-6-phosphate + NAD+  (endoplasmic reticulum)
   Genes: H6PD or PGLS

5651. D-Glucose-6-phosphate phosphohydrolase (MAR04521), EC 3.1.3.9
   glucose-6-phosphate + H2O => glucose + Pi  (endoplasmic reticulum)
   Genes: G6PC1 or G6PC3 or G6PC2

5652. D-glucose-6-phosphate:NAD+ 1-oxidoreductase (reversible) (MAR08653_REV), EC 3.1.1.31
   glucose-6-phosphate + NAD+ => glucono-1,5-lactone-6-phosphate + H+ + NADH  (endoplasmic reticulum)
   Genes: H6PD or PGLS

5653. Dolichyl-diphosphate phosphohydrolase (MAR08691)
   dolichyl-diphosphate + H2O => dolichyl-phosphate + H+ + Pi  (endoplasmic reticulum)
   Genes: DOLPP1

5654. MAR08692
   dolichyl-D-glucosyl-phosphate + H2O => dolichyl-phosphate + glucose + H+  (endoplasmic reticulum)

5655. MAR08384, EC 2.4.1.-
   dolichyl-phosphate-D-mannose + mgacpail heparan sulfate => dolichyl-phosphate + H+ + m2gacpail heparan sulfate  (endoplasmic reticulum)
   Genes: PIGV

5656. MAR08385, EC 2.4.1.-
   dolichyl-phosphate-D-mannose + m2gacpail heparan sulfate => dolichyl-phosphate + H+ + m3gacpail heparan sulfate  (endoplasmic reticulum)
   Genes: PIGB

5657. MAR08393
   m3gacpail heparan sulfate + PE-LD pool => 1,2-diacylglycerol-LD-PE pool + em3gacpail heparan sulfate  (endoplasmic reticulum)
   Genes: PIGF or PIGO or PIGG

5658. MAR08395
   em3gacpail heparan sulfate + PE-LD pool => 1,2-diacylglycerol-LD-PE pool + emem2gacpail heparan sulfate  (endoplasmic reticulum)
   Genes: PIGF or PIGG

5659. MAR08399, EC 2.7.-.-
   emem2gacpail heparan sulfate + PE-LD pool => 1,2-diacylglycerol-LD-PE pool + gpi heparan sulfate  (endoplasmic reticulum)
   Genes: PIGN

5660. H8 Mannosyltransferase, Endoplasmic Reticulum (MAR01399)
   dolichyl-phosphate-D-mannose + gpi heparan sulfate => dolichyl-phosphate + H+ + Mannosyl-3-(Phosphoethanolaminyl-Mannosyl)-Glucosaminyl-Acylphosphatidylinositol  (endoplasmic reticulum)
   Genes: PIGZ

5661. H8 Mannosyltransferase, Endoplasmic Reticulum (MAR01400)
   dolichyl-phosphate-D-mannose + gpi heparan sulfate => dolichyl-phosphate + H+ + Mannosyl-3-(Phosphoethanolaminyl-Mannosyl)-Glucosaminyl-Acylphosphatidylinositol (M4A))  (endoplasmic reticulum)
   Genes: PIGZ

5662. M4A Transamidase, Endoplasmic Reticulum (MAR01511), EC 1.4.3.14
   glycophosphatidylinositol-(GPI)-anchored-protein-precursor + Mannosyl-3-(Phosphoethanolaminyl-Mannosyl)-Glucosaminyl-Acylphosphatidylinositol (M4A)) => gpi_sig + Mannosyl-3-(Phosphoethanolaminyl-Mannosyl)-Glucosaminyl-Acylphosphatidylinositol-Protein  (endoplasmic reticulum)
   Genes: PIGU and PIGS and GPAA1 and PIGT and PIGK

5663. MAR08404
   glycophosphatidylinositol-(GPI)-anchored-protein-precursor + gpi heparan sulfate => gpi_prot heparan sulfate + gpi_sig  (endoplasmic reticulum)
   Genes: PIGS and PIGU and PIGT and PIGK and GPAA1

5664. MAR08405, EC 3.1.-.-
   gpi_prot heparan sulfate + H2O => dgpi_prot heparan sulfate + H+ + palmitate  (endoplasmic reticulum)
   Genes: PGAP1

5665. Palmitate:CoA ligase (AMP-forming) (MAR02949), EC 6.2.1.3
   ATP + CoA + palmitate => AMP + palmitoyl-CoA + PPi  (endoplasmic reticulum)
   Genes: ACSL4 or ACSBG1 or ACSL3 or ACSBG2 or SLC27A2 or ACSL1 or ACSL6 or ACSL5

5666. Fatty Acid Omega Oxidation (C16->W-Ohc16), Endoplasmatic Reticulum (MAR05341)
   H+ + NADPH + O2 + palmitate => 16-hydroxyhexadecanoic acid + H2O + NADP+  (endoplasmic reticulum)
   Genes: CYP4F2 and CYP4F3

5667. MAR20048, EC 1.2.1.48
   2 H+ + NADH + palmitate => H2O + hexadecanal + NAD+  (endoplasmic reticulum)
   Genes: ALDH3A2

5668. MAR08397, EC 2.7.-.-
   em3gacpail heparan sulfate + PE-LD pool => 1,2-diacylglycerol-LD-PE pool + em2emgacpail heparan sulfate  (endoplasmic reticulum)
   Genes: PIGN

5669. MAR08390, EC 2.4.1.-
   dolichyl-phosphate-D-mannose + em2emgacpail heparan sulfate => dolichyl-phosphate + H+ + mem2emgacpail heparan sulfate  (endoplasmic reticulum)
   Genes: PIGZ

5670. M4B Phosphoethanolaminyl Transferase, Endoplasmic Reticulum (MAR01513)
   mem2emgacpail heparan sulfate + PE-LD pool => 1,2-diacylglycerol-LD-PE pool + Mannosyl-3-(Phosphoethanolaminyl-Mannosyl)-Glucosaminyl-Acylphosphatidylinositol (M4A))  (endoplasmic reticulum)
   Genes: PIGF and PIGG

5671. MAR08407
   glycophosphatidylinositol-(GPI)-anchored-protein-precursor + mem2emgacpail heparan sulfate => gpi_sig + mem2emgacpail_prot heparan sulfate  (endoplasmic reticulum)
   Genes: PIGS and PIGU and PIGT and PIGK and GPAA1

5672. MAR08398
   em2emgacpail heparan sulfate + PE-LD pool => 1,2-diacylglycerol-LD-PE pool + gpi heparan sulfate  (endoplasmic reticulum)
   Genes: PIGF or PIGG

5673. MAR08402
   em2emgacpail heparan sulfate + glycophosphatidylinositol-(GPI)-anchored-protein-precursor => em2emgacpail_prot heparan sulfate + gpi_sig  (endoplasmic reticulum)
   Genes: PIGS and PIGU and PIGT and PIGK and GPAA1

5674. MAR08403, EC 3.1.-.-
   em2emgacpail_prot heparan sulfate + H2O => dem2emgacpail_prot heparan sulfate + H+ + palmitate  (endoplasmic reticulum)
   Genes: PGAP1

5675. MAR08394, EC 2.7.-.-
   m3gacpail heparan sulfate + PE-LD pool => 1,2-diacylglycerol-LD-PE pool + m2emgacpail heparan sulfate  (endoplasmic reticulum)
   Genes: PIGN

5676. MAR08389, EC 2.4.1.-
   dolichyl-phosphate-D-mannose + m2emgacpail heparan sulfate => dolichyl-phosphate + H+ + m3emgacpail heparan sulfate  (endoplasmic reticulum)
   Genes: PIGZ

5677. MAR08401
   m3emgacpail heparan sulfate + PE-LD pool => 1,2-diacylglycerol-LD-PE pool + mem2emgacpail heparan sulfate  (endoplasmic reticulum)
   Genes: PIGF or PIGO or PIGG

5678. MAR08396
   m2emgacpail heparan sulfate + PE-LD pool => 1,2-diacylglycerol-LD-PE pool + em2emgacpail heparan sulfate  (endoplasmic reticulum)
   Genes: PIGF or PIGO or PIGG

5679. MAR08406
   glycophosphatidylinositol-(GPI)-anchored-protein-precursor + m3gacpail heparan sulfate => gpi_sig + m3gacpail_prot heparan sulfate  (endoplasmic reticulum)
   Genes: PIGS and PIGU and PIGT and PIGK and GPAA1

5680. MAR08392, EC 2.7.-.-
   m2gacpail heparan sulfate + PE-LD pool => 1,2-diacylglycerol-LD-PE pool + memgacpail heparan sulfate  (endoplasmic reticulum)
   Genes: PIGN

5681. MAR08388, EC 2.4.1.-
   dolichyl-phosphate-D-mannose + memgacpail heparan sulfate => dolichyl-phosphate + H+ + m2emgacpail heparan sulfate  (endoplasmic reticulum)
   Genes: PIGB

5682. MAR08391, EC 2.7.-.-
   mgacpail heparan sulfate + PE-LD pool => 1,2-diacylglycerol-LD-PE pool + emgacpail heparan sulfate  (endoplasmic reticulum)
   Genes: PIGN

5683. MAR08387, EC 2.4.1.-
   dolichyl-phosphate-D-mannose + emgacpail heparan sulfate => dolichyl-phosphate + H+ + memgacpail heparan sulfate  (endoplasmic reticulum)
   Genes: PIGV

5684. phosphatidylcholine phosphatidohydrolase (MAR08525), EC 3.1.4.4
   H2O + PC-LD pool => choline + H+ + phosphatidate-LD-PC pool  (endoplasmic reticulum)
   Genes: PLD1 or PLD2

5685. Phosphatidylinositol 4-Phosphate 3-Kinase, Endoplasmic Reticulum (MAR01618), EC 2.7.1.68
   1-phosphatidyl-1D-myo-inositol-4-phosphate + ATP => 1-phosphatidyl-1D-myo-inositol-3,4-bisphosphate + ADP + H+  (endoplasmic reticulum)
   Genes: PIK3C2B

5686. 3alpha,7alpha,12alpha-trihydroxy-5beta-cholestanoate:CoA ligase (AMP-forming) (MAR01625), EC 6.2.1.7
   3alpha,7alpha,12alpha-trihydroxy-5beta-cholestanate + ATP + CoA => 25(R)THCA-CoA + AMP + PPi  (peroxisome)
   Genes: SLC27A5 or SLC27A2

5687. 3alpha,7alpha,12alpha-trihydroxy-5beta-cholestan-26-oyl-CoA 25-epimerase (MAR01632), EC 5.1.99.4
   25(R)THCA-CoA => 25(S)THCA-CoA  (peroxisome)
   Genes: AMACR

5688. MAR01638, EC 1.3.3.6, 1.17.99.-
   25(S)THCA-CoA + FADH2 + O2 => 3alpha,7alpha,12alpha-trihydroxy-5beta-cholest-24-enoyl-CoA + FAD + 2 H2O  (peroxisome)
   Genes: ACOX3 or ACOX1

5689. (24R,25R)-3alpha,7alpha,12alpha,24-tetrahydroxy-5beta-cholestanoyl-CoA hydro-lyase [(24E)-3alpha,7alpha,12alpha-trihydroxy-5beta-cholest-24-enoyl-CoA-forming] (MAR01642), EC 4.2.1.107
   3alpha,7alpha,12alpha-trihydroxy-5beta-cholest-24-enoyl-CoA + H2O => (24R,25R)3alpha,7alpha,12alpha,24-tetrahydroxy-5beta-cholestanoyl-CoA  (peroxisome)
   Genes: ACAA1 and EHHADH and HSD17B4

5690. (24R,25R)-3alpha,7alpha,12alpha,24-tetrahydroxy-5beta-cholestanoyl-CoA:NAD+ oxidoreductase (MAR01646), EC 1.1.1.35, 1.1.1.211
   (24R,25R)3alpha,7alpha,12alpha,24-tetrahydroxy-5beta-cholestanoyl-CoA + NAD+ => 3alpha,7alpha,12alpha-trihydroxy-5beta-24-oxocholestanoyl-CoA + H+ + NADH  (peroxisome)
   Genes: ACAA1 and EHHADH and HSD17B4

5691. 3alpha,7alpha,12alpha-trihydroxy-5beta-cholanoyl-CoA:propanoyl-CoA C-acyltransferase (MAR01652), EC 2.3.1.176, 2.3.1.16
   3alpha,7alpha,12alpha-trihydroxy-5beta-24-oxocholestanoyl-CoA + CoA => choloyl-CoA + propanoyl-CoA  (peroxisome)
   Genes: ACAA1 or SCP2 or MYO5B

5692. Bile Acid Coenzyme A: Amino Acid N-Acyltransferase (MAR00083), EC 2.3.1.65
   choloyl-CoA + glycine => CoA + glycocholate  (peroxisome)
   Genes: BAAT

5693. choloyl-CoA hydrolase (MAR01663), EC 3.1.2.27
   choloyl-CoA + H2O => cholate + CoA + H+  (peroxisome)
   Genes: ACOT8

5694. Choloyl-CoA:glycine N-choloyltransferase (MAR01667), EC 2.3.1.65
   choloyl-CoA + taurine => CoA + taurocholate  (peroxisome)
   Genes: BAAT

5695. 3-Hydroxyacyl Coenzyme A Dehydrogenase (reversible) (MAR03764_REV), EC 1.1.1.35
   3alpha,7alpha,12alpha-trihydroxy-5beta-24-oxocholestanoyl-CoA + H+ + NADH => NAD+ + 24(R),25(R)-Varanoyl Coenzyme A  (peroxisome)
   Genes: EHHADH or HSD17B4

5696. Enoyl Coenzyme A Hydratase (reversible) (MAR03756_REV), EC 4.2.1.17
   24(R),25(R)-Varanoyl Coenzyme A => 3alpha,7alpha,12alpha-trihydroxy-5beta-cholest-24-enoyl-CoA + H2O  (peroxisome)
   Genes: EHHADH

5697. Enoyl Coenzyme A Hydratase (MAR03756), EC 4.2.1.17
   3alpha,7alpha,12alpha-trihydroxy-5beta-cholest-24-enoyl-CoA + H2O => 24(R),25(R)-Varanoyl Coenzyme A  (peroxisome)
   Genes: EHHADH

5698. 3-Hydroxyacyl Coenzyme A Dehydrogenase (MAR03764), EC 1.1.1.35
   NAD+ + 24(R),25(R)-Varanoyl Coenzyme A => 3alpha,7alpha,12alpha-trihydroxy-5beta-24-oxocholestanoyl-CoA + H+ + NADH  (peroxisome)
   Genes: EHHADH or HSD17B4

5699. Pantothenate Kinase, Mitochondrial (MAR01634), EC 2.7.1.33
   ATP + pantothenate => ADP + D-4-phosphopantothenate + H+  (mitochondria)
   Genes: PANK2

5700. Protoporphyrinogen Oxidase, Mitochondrial (MAR01643), EC 1.3.3.4
   3 O2 + 2 protoporphyrinogen => 6 H2O + 2 protoporphyrin  (mitochondria)
   Genes: PPOX

5701. Ferrochelatase, Mitochondrial (MAR01044), EC 4.99.1.1
   Fe2+ + protoporphyrin => 2 H+ + heme  (mitochondria)
   Genes: FECH

5702. Cytochrome c apocytochrome-c-lyase (MAR04762), EC 4.4.1.17
   apocytochrome-C + heme => cytochrome-C  (mitochondria)
   Genes: HCCS

5703. MAR20090, EC 2.5.1.-, 2.5.1.141
   farnesyl-PP + H2O + heme => PPi + Fe(II)-heme o  (mitochondria)
   Genes: COX10

5704. L-Proline, 2-Oxoglutarate:Oxygen Oxidoreductase (4-Hydroxylating), Endoplasmatic Reticulum (MAR01649), EC 1.14.11.2
   AKG + O2 + proline => CO2 + succinate + trans-4-hydroxy-L-proline  (endoplasmic reticulum)
   Genes: (P4HA1 and P4HB) or (P4HA2 and P4HB)

5705. Propenoyl Coenzyme A Hydrolase, Peroxisomal (MAR01655), EC 4.2.1.17
   acrylyl-CoA + H2O => 3-hydroxypropionyl-CoA  (peroxisome)
   Genes: EHHADH

5706. Phosphatidylserine Decarboxylase (MAR01658), EC 4.1.1.65
   H+ + PS-LD pool => CO2 + PE-LD pool  (mitochondria)
   Genes: PISD

5707. Phosphatidylethanolamine N-Methyltransferase (MAR01603), EC 2.1.1.17
   PE-LD pool + 3 SAM => 3 H+ + PC-LD pool + 3 SAH  (mitochondria)
   Genes: PEMT

5708. Choline Phosphatase (MAR01586), EC 3.1.4.4
   H2O + PC-LD pool => choline + H+ + phosphatidate-LD-PC pool  (mitochondria)
   Genes: PLD1

5709. MAR08441, EC 1.1.99.1
   choline + FAD => betaine_aldehyde + FADH2  (mitochondria)
   Genes: CHDH

5710. p-cumic alcohol:NAD+ oxidoreductase (MAR08440), EC 1.2.1.8
   betaine_aldehyde + H2O + NAD+ => betaine + 2 H+ + NADH  (mitochondria)
   Genes: ALDH7A1

5711. choloyl-CoA hydrolase (MAR01660), EC 3.1.2.27
   choloyl-CoA + H2O => cholate + CoA + H+  (cytosol)
   Genes: ACOT8

5712. MAR01830, EC 1.14.13.17
   cholate + H2O + NADP+ => 3alpha,12alpha-dihydroxy-5beta-cholanate + H+ + NADPH + O2  (cytosol)
   Genes: CYP7A1

5713. 3-dehydrocholic acid formation (MAR12145), EC 1.14.13.97
   cholate + H+ + NADPH + O2 => 2 H2O + NADP+ + 3-Dehydrocholic acid; 3oxo-7alpha,12alpha-Dihydroxy-5beta-cholan-24-oic acid  (cytosol)
   Genes: CYP3A4

5714. 3alpha,7alpha-dihydroxy-5beta-cholestanate:CoA ligase (AMP-forming) (MAR01699), EC 6.2.1.28, 6.2.1.7
   3alpha,7alpha-dihydroxy-5beta-cholestanate + ATP + CoA => 25(R)DHCA-CoA + AMP + PPi  (endoplasmic reticulum)
   Genes: SLC27A5 or SLC27A2

5715. Alpha-Methylacyl Coenzyme A Racemase (Reductase) (MAR00070), EC 5.1.99.4
   25(R)DHCA-CoA + 0.5 O2 => 3alpha,7alpha-dihydroxy-5beta-cholest-24-enoyl-CoA + H2O  (endoplasmic reticulum)
   Genes: AMACR

5716. 3alpha,7alpha-dihydroxy-5beta-cholestanate:CoA ligase (AMP-forming) (MAR01700), EC 6.2.1.28, 6.2.1.7
   3alpha,7alpha-dihydroxy-5beta-cholestanate + ATP + CoA => 25(R)DHCA-CoA + AMP + PPi  (peroxisome)
   Genes: SLC27A5 or SLC27A2

5717. Alpha-Methylacyl Coenzyme A Racemase (Reductase) (MAR00069), EC 5.1.99.4
   25(R)DHCA-CoA + 0.5 O2 => 3alpha,7alpha-dihydroxy-5beta-cholest-24-enoyl-CoA + H2O  (peroxisome)
   Genes: AMACR

5718. (24R,25R)-3alpha,7alpha,24-trihydroxy-5beta-cholestanoyl-CoA hydro-lyase [(24E)-3alpha,7alpha-Dihydroxy-5beta-cholest-24-enoyl-CoA-forming] (MAR01706), EC 4.2.1.107
   3alpha,7alpha-dihydroxy-5beta-cholest-24-enoyl-CoA + H2O => (24R,25R)3alpha,7alpha,24-trihydroxy-5beta-cholestanoyl-CoA  (peroxisome)
   Genes: EHHADH or HSD17B4

5719. Hydroxysteroid (17-Beta) Dehydrogenase 4 (MAR01456)
   (24R,25R)3alpha,7alpha,24-trihydroxy-5beta-cholestanoyl-CoA + 2 H+ + 2 NADPH + O2 => 3alpha,7alpha-dihydroxy-5beta-cholest-24-enoyl-CoA + 3 H2O + 2 NADP+  (peroxisome)
   Genes: HSD17B4

5720. Peroxisomal Thiolase 2 (MAR01711), EC 2.7.7.4
   7 3alpha,7alpha-dihydroxy-5beta-cholest-24-enoyl-CoA + 3 CO2 + 8 CoA + 2 H2O => 8 propanoyl-CoA + 7 Chenodeoxyglycocholoyl Coenzyme A  (peroxisome)
   Genes: SCP2

5721. Bile Acid Coenzyme A: Amino Acid N-Acyltransferase (MAR00084), EC 2.3.1.65
   glycine + Chenodeoxyglycocholoyl Coenzyme A => CoA + glycochenodeoxycholate  (peroxisome)
   Genes: BAAT

5722. (24R,25R)-3alpha,7alpha,24-trihydroxy-5beta-cholestanoyl-CoA:NAD+ oxidoreductase (MAR01708), EC 4.2.1.107
   (24R,25R)3alpha,7alpha,24-trihydroxy-5beta-cholestanoyl-CoA + NAD+ => 3alpha,7alpha-dihydroxy-24-oxo-5beta-cholestanoyl coa + H+ + NADH  (peroxisome)
   Genes: ACAA1 and EHHADH and HSD17B4

5723. Propanoyl-CoA:acetyl-CoA C-acyltransferase (MAR01710), EC 2.3.1.176, 2.3.1.154
   3alpha,7alpha-dihydroxy-24-oxo-5beta-cholestanoyl coa + CoA => chenodeoxycholoyl-CoA + propanoyl-CoA  (peroxisome)
   Genes: ACAA1 or SCP2 or MYO5B

5724. Bile Acid Coenzyme A: Amino Acid N-Acyltransferase (MAR00085), EC 2.3.1.65
   chenodeoxycholoyl-CoA + glycine => CoA + glycochenodeoxycholate  (peroxisome)
   Genes: BAAT

5725. chenodeoxycholoyl-CoA hydrolase (MAR01716), EC 3.1.2.2
   chenodeoxycholoyl-CoA + H2O => chenodiol + CoA + H+  (peroxisome)
   Genes: ACOT7 or ACOT2 or BAAT or ACOT4 or ACOT1 or ACOT6

5726. 3alpha,7alpha-dihydroxy-5beta-cholanoyl-CoA:taurine N-choloyltransferase (MAR01720), EC 2.3.1.65
   chenodeoxycholoyl-CoA + taurine => CoA + taurochenodeoxycholate  (peroxisome)
   Genes: BAAT

5727. 3alpha,7alpha-dihydroxy-5beta-cholestanoyl-CoA 25-epimerase (MAR01703), EC 5.1.99.4
   25(R)DHCA-CoA => 25(S)DHCA-CoA  (peroxisome)
   Genes: AMACR

5728. 3alpha,7alpha-dihydroxy-5beta-cholestanoyl-CoA 25-epimerase (reversible) (MAR01703_REV), EC 5.1.99.4
   25(S)DHCA-CoA => 25(R)DHCA-CoA  (peroxisome)
   Genes: AMACR

5729. Propionyl Coenzyme A C2-Trimethyltridecanoyltransferase (MAR02953), EC 2.3.1.154
   25(R)DHCA-CoA + CoA + O2 => chenodeoxycholoyl-CoA + H2O + propanoyl-CoA  (peroxisome)
   Genes: SCP2

5730. MAR01704, EC 1.17.99.3
   25(S)DHCA-CoA + FAD => 3alpha,7alpha-dihydroxy-5beta-cholest-24-enoyl-CoA + FADH2  (peroxisome)
   Genes: ACOX2

5731. Squalene Synthase (MAR01715), EC 2.5.1.21
   2 farnesyl-PP + H+ + NADPH => NADP+ + 2 PPi + squalene  (endoplasmic reticulum)
   Genes: FDFT1

5732. Squalene Epoxidase, Endoplasmic Reticular (NADP) (MAR01714), EC 1.14.99.7
   H+ + NADPH + O2 + squalene => H2O + NADP+ + squalene 2,3-oxide  (endoplasmic reticulum)
   Genes: SQLE

5733. Lanosterol Synthase (MAR01498), EC 5.4.99.7
   squalene 2,3-oxide => lanosterol  (endoplasmic reticulum)
   Genes: LSS

5734. Lanosterol, NADPH:Oxygen Oxidoreductase (14-Methyl Cleaving) (MAR02200), EC 1.14.13.70
   2 H+ + lanosterol + 3 NADPH + 3 O2 => 4,4-dimethyl-5alpha-cholesta-8,14,24-trien-3beta-ol + formate + 4 H2O + 3 NADP+  (endoplasmic reticulum)
   Genes: CYP51A1

5735. C-14 Sterol Reductase (MAR00101), EC 1.3.1.70
   4,4-dimethyl-5alpha-cholesta-8,14,24-trien-3beta-ol + H+ + NADPH => 14-demethyllanosterol + NADP+  (endoplasmic reticulum)
   Genes: TM7SF2

5736. C-4 Sterol Methyl Oxidase (4, 4-Dimethylzymosterol) (MAR00116), EC 4.2.1.17
   14-demethyllanosterol + 3 H+ + 3 NADPH + 3 O2 => 4alpha-carboxy-4beta-methyl-5alpha-cholesta-8,24-dien-3beta-ol + 4 H2O + 3 NADP+  (endoplasmic reticulum)
   Genes: MSMO1

5737. C-3 Sterol Dehydrogenase (4-Methylzymosterol) (MAR00113)
   4alpha-carboxy-4beta-methyl-5alpha-cholesta-8,24-dien-3beta-ol + NADP+ => 3-keto-4-methylzymosterol + CO2 + H+ + NADPH  (endoplasmic reticulum)
   Genes: NSDHL

5738. C-4 Methyl Sterol Oxidase (MAR00117)
   3-keto-4-methylzymosterol + NADP+ + O2 => CO2 + H+ + NADPH + Zymosterol Intermediate 2  (endoplasmic reticulum)
   Genes: NSDHL

5739. C-3 Sterol Keto Reductase (Zymosterol) (MAR00115), EC 4.2.1.17
   H+ + NADPH + Zymosterol Intermediate 2 => NADP+ + zymosterol  (endoplasmic reticulum)
   Genes: HSD17B4

5740. 3-Beta-Hydroxysteroid-Delta (8), Delta (7)-Isomerase (MAR00443), EC 5.3.3.5
   zymosterol => 5alpha-cholesta-7,24-dien-3beta-ol  (endoplasmic reticulum)
   Genes: EBP

5741. Lathosterol Oxidase (MAR01508), EC 1.3.3.2
   5alpha-cholesta-7,24-dien-3beta-ol + H+ + NADPH + O2 => 7-dehydrodesmosterol + 2 H2O + NADP+  (endoplasmic reticulum)
   Genes: SC5D

5742. 7-Dehydrocholesterol Reductase (MAR00227), EC 1.3.1.21
   7-dehydrodesmosterol + H+ + NADPH => desmosterol + NADP+  (endoplasmic reticulum)
   Genes: DHCR7

5743. 24-Dehydrocholesterol Reductase [Precursor] (MAR00222), EC 2.3.1.42
   desmosterol + FADH2 => cholesterol + FAD  (endoplasmic reticulum)
   Genes: DHCR24

5744. Desmosterol Reductase (MAR08218)
   desmosterol + H+ + NADPH => cholesterol + NADP+  (endoplasmic reticulum)
   Genes: DHCR24

5745. Lanosterol D24-Reductase (reversible) (MAR02206_REV), EC 1.3.1.72
   5alpha-cholesta-7,24-dien-3beta-ol + H+ + NADPH => lathosterol + NADP+  (endoplasmic reticulum)
   Genes: DHCR24

5746. Lathosterol Oxidase (MAR01510), EC 1.3.3.2
   H+ + lathosterol + NADPH + O2 => 2 H2O + NADP+ + provitamin D3  (endoplasmic reticulum)
   Genes: SC5D or CYP7A1

5747. 7-Dehydrocholesterol Reductase (MAR00228), EC 1.3.1.21
   H+ + NADPH + provitamin D3 => cholesterol + NADP+  (endoplasmic reticulum)
   Genes: DHCR7

5748. Lanosterol D24-Reductase (MAR02206), EC 1.3.1.72
   lathosterol + NADP+ => 5alpha-cholesta-7,24-dien-3beta-ol + H+ + NADPH  (endoplasmic reticulum)
   Genes: DHCR24

5749. 5Alpha-Cholest-7-En-3Beta-Ol Delta7-Delta8-Isomerase (MAR02339), EC 5.3.3.5
   lathosterol => cholestenol  (endoplasmic reticulum)
   Genes: EBP

5750. Delta24-Sterol Reductase (reversible) (MAR02337_REV), EC 1.3.1.72
   cholestenol + NADP+ => H+ + NADPH + zymosterol  (endoplasmic reticulum)
   Genes: DHCR24

5751. Delta24-Sterol Reductase (MAR02337), EC 1.3.1.72
   H+ + NADPH + zymosterol => cholestenol + NADP+  (endoplasmic reticulum)
   Genes: DHCR24

5752. 5Alpha-Cholest-7-En-3Beta-Ol Delta7-Delta8-Isomerase (reversible) (MAR02339_REV), EC 5.3.3.5
   cholestenol => lathosterol  (endoplasmic reticulum)
   Genes: EBP

5753. C-4 Methyl Sterol Oxidase (MAR00118)
   3-keto-4-methylzymosterol + NAD+ + O2 => CO2 + H+ + NADH + Zymosterol Intermediate 2  (endoplasmic reticulum)
   Genes: MSMO1 or NSDHL

5754. Hydroxysteroid (17-Beta) Dehydrogenase 7 (MAR02301), EC 1.1.1.270
   3-keto-4-methylzymosterol + 3 H+ + NADP+ => 4alpha-methylzymosterol + NADPH  (endoplasmic reticulum)
   Genes: HSD17B7

5755. Hydroxysteroid (17-Beta) Dehydrogenase 7 (reversible) (MAR02301_REV), EC 1.1.1.270
   4alpha-methylzymosterol + NADPH => 3-keto-4-methylzymosterol + 3 H+ + NADP+  (endoplasmic reticulum)
   Genes: HSD17B7

5756. Biosynthesis of Steroids Enzyme Catalyzed (MAR02302)
   4alpha-methylzymosterol + 2 H2O => CO2 + 6 H+ + zymosterol  (endoplasmic reticulum)

5757. C-3 Sterol Dehydrogenase (4-Methylzymosterol) (MAR00114)
   4alpha-carboxy-4beta-methyl-5alpha-cholesta-8,24-dien-3beta-ol + NAD+ => 3-keto-4-methylzymosterol + CO2 + H+ + NADH  (endoplasmic reticulum)
   Genes: NSDHL

5758. Methylsterol Monooxygenase (MAR02300), EC 1.14.13.72
   14-demethyllanosterol + H+ + NADPH + 2 O2 => 4alpha-carboxy-4beta-methyl-5alpha-cholesta-8,24-dien-3beta-ol + 2 H2O + NADP+  (endoplasmic reticulum)

5759. chenodeoxycholate:CoA ligase (AMP-forming) (MAR01727), EC 6.2.1.7
   ATP + chenodiol + CoA => AMP + chenodeoxycholoyl-CoA + PPi  (endoplasmic reticulum)
   Genes: SLC27A5 or SLC27A2

5760. MAR01746, EC 1.14.13.15
   5beta-cholestan-3alpha,7alpha,12alpha,24(S)-tetrol + H+ + NADPH + O2 => 5beta-cholestan-3alpha,7alpha,12alpha,24(S),27-pentol + H2O + NADP+  (mitochondria)
   Genes: CYP27A1

5761. MAR01748, EC 1.14.13.15
   5beta-cholestan-3alpha,7alpha,12alpha,24(S),27-pentol + H+ + NADPH + O2 => 3alpha,7alpha,12alpha,24(S)-tetrahydroxy-5beta-cholestan-27-al + 2 H2O + NADP+  (mitochondria)
   Genes: CYP27A1

5762. MAR01750, EC 1.14.13.15
   3alpha,7alpha,12alpha,24(S)-tetrahydroxy-5beta-cholestan-27-al + NADPH + O2 => H2O + NADP+ + tetraHCA  (mitochondria)
   Genes: CYP27A1

5763. MAR01747, EC 1.14.13.15
   5beta-cholestan-3alpha,7alpha,24(S)-triol + H+ + NADPH + O2 => 5beta-cholestan-3alpha,7alpha,24(S),27-tetrol + H2O + NADP+  (mitochondria)
   Genes: CYP27A1

5764. MAR01749, EC 1.14.13.15
   5beta-cholestan-3alpha,7alpha,24(S),27-tetrol + H+ + NADPH + O2 => 3alpha,7alpha,24(S)-trihydroxy-5beta-cholestan-27-al + 2 H2O + NADP+  (mitochondria)
   Genes: CYP27A1

5765. MAR01751, EC 1.14.13.15
   3alpha,7alpha,24(S)-trihydroxy-5beta-cholestan-27-al + NADPH + O2 => 3,7,24THCA + H2O + NADP+  (mitochondria)
   Genes: CYP27A1

5766. MAR01754, EC 6.2.1.7
   ATP + CoA + tetraHCA => 25(R)TetraHCA-CoA + AMP + PPi  (cytosol)
   Genes: SLC27A5 or SLC27A2

5767. MAR01756, EC 6.2.1.7
   3,7,24THCA + ATP + CoA => 3,7,24THCA-CoA + AMP + PPi  (cytosol)
   Genes: SLC27A5 or SLC27A2

5768. MAR01760, EC 5.1.99.4
   25(R)TetraHCA-CoA => (24R,25R)3alpha,7alpha,12alpha,24-tetrahydroxy-5beta-cholestanoyl-CoA  (peroxisome)
   Genes: AMACR

5769. MAR01761, EC 5.1.99.4
   3,7,24THCA-CoA => (24R,25R)3alpha,7alpha,24-trihydroxy-5beta-cholestanoyl-CoA  (peroxisome)
   Genes: AMACR

5770. cholest-5-ene-3beta,26-diol,[NADPH---hemoprotein reductase]:oxygen oxidoreductase (7alpha-hydroxylating) (MAR01765), EC 1.14.13.100
   27-hydroxycholesterol + H+ + NADPH + O2 => cholest-5-ene-3beta,7alpha,27-triol + H2O + NADP+  (cytosol)
   Genes: CYP7B1

5771. Thioredoxin (Ubiquinone 10) Reductase (NADPH) (MAR01801), EC 1.8.1.9
   H+ + NADPH + ubiquinone => NADP+ + ubiquinol  (cytosol)
   Genes: TXNRD1

5772. Thioredoxin (Ubiquinone 10) Reductase (NADH) (MAR01808), EC 1.8.1.9
   H+ + NADH + ubiquinone => NAD+ + ubiquinol  (cytosol)
   Genes: TXNRD1

5773. MAR01810, EC 1.14.13.67
   5beta-cholestan-3alpha,7alpha,12alpha-triol + H+ + NADPH + O2 => 5beta-cholestane-3alpha,7alpha,12alpha,25-tetrol + H2O + NADP+  (endoplasmic reticulum)
   Genes: CYP3A4